Alanine and aspartate metabolism in Achromobacter xylosoxidans NBRC 15126 = ATCC 27061
Subsystem of AGORA 1.03 Achromobacter xylosoxidans NBRC 15126 = ATCC 27061, a genome-scale metabolic model of Achromobacter xylosoxidans NBRC 15126 = ATCC 27061. It holds 10 reactions and 39 genes.

1. Alanine Racemase (ALAR), EC 5.1.1.1
   L-alanine <-> D-alanine  (cytosol)
   Genes: g.208127.CDS.4849 or g.208127.CDS.666 or (g.208127.CDS.2495 or g.208127.CDS.2355)

2. D-alanine--D-alanine ligase (EC 6.3.2.4) (ALAALA)
   2 D-alanine + ATP -> ADP + D-Alanyl-D-alanine + proton + hydrogenphosphate  (cytosol)
   Genes: unknown gene

3. D-Amino acid dehydrogenase (DAAD), EC 1.4.99.1
   D-alanine + Flavin adenine dinucleotide oxidized + Water -> Flavin adenine dinucleotide reduced + Ammonium + pyruvate  (cytosol)
   Genes: g.208127.CDS.2524 or g.208127.CDS.2241 or g.208127.CDS.4378 or g.208127.CDS.2337 or g.208127.CDS.4308 or g.208127.CDS.386 or g.208127.CDS.2800

4. ala-L[c]:3-oxopropanoate aminotransferase (L_ALAOPAT)
   2-methyl-3-oxopropanoate + L-alanine <-> (S)-3-aminoisobutyric acid + pyruvate  (cytosol)
   Genes: g.208127.CDS.5678 or g.208127.CDS.1724

5. N-Acetyl-L-Aspartate Amidohydrolase (NACASPAH), EC 3.5.1.14, 3.5.1.15
   N-acetyl-L-aspartate(2-) + Water -> acetate + L-aspartate(1-)  (cytosol)
   Genes: g.208127.CDS.6028

6. argininosuccinate synthase, reversible (ARGSSr)
   L-aspartate(1-) + ATP + L-citrulline <-> AMP + N(omega)-(L-Arginino)succinate + proton + Diphosphate  (cytosol)
   Genes: g.208127.CDS.1408

7. Argininosuccinate Lyase (ARGSL), EC 4.3.2.1
   N(omega)-(L-Arginino)succinate <-> L-argininium(1+) + Fumarate  (cytosol)
   Genes: g.208127.CDS.5597 or g.208127.CDS.2346 or g.208127.CDS.3060

8. Asparagine Synthase (Glutamine-Hydrolysing) (ASNS1), EC 6.3.5.4
   L-aspartate(1-) + ATP + L-glutamine + Water -> AMP + L-asparagine + L-glutamate(1-) + proton + Diphosphate  (cytosol)
   Genes: g.208127.CDS.4985 or g.208127.CDS.5164 or g.208127.CDS.6089

9. L-Asparagine Amidohydrolase / Cyanoamino Acid Metabolism / Nitrogen Metabolism Ec:3.5.1.1 Ec:3.5.1.38 (r0127)
   L-asparagine + Water -> L-aspartate(1-) + Ammonium  (cytosol)
   Genes: g.208127.CDS.5979

10. Aspartate Transaminase (ASPTA), EC 2.6.1.1
   2-Oxoglutarate + L-aspartate(1-) <-> L-glutamate(1-) + Oxaloacetate  (cytosol)
   Genes: g.208127.CDS.4818 or g.208127.CDS.5590 or g.208127.CDS.4254 or g.208127.CDS.3365 or g.208127.CDS.5503 or g.208127.CDS.3698 or g.208127.CDS.5974 or g.208127.CDS.5881 or g.208127.CDS.3987 or g.208127.CDS.3637 or g.208127.CDS.3437 or g.208127.CDS.4554 or g.208127.CDS.692 or g.208127.CDS.1059 or g.208127.CDS.2389 or g.208127.CDS.591 or g.208127.CDS.5606